AGORA2 Providencia alcalifaciens PAL 1: Pentose and glucuronate interconversions
Organism: Providencia alcalifaciens PAL 1
9 reactions and 9 genes.
Reactions are grouped by the subsystem they have in other AGORA2 strains.

1. arabinose-5-phosphate isomerase, EC 5.3.1.13
   D-ribulose 5-phosphate(2-) <-> D-Arabinose 5-phosphate  (cytoplasm)
   Genes: HMPREF1566_RS17985

2. GDP-mannose phyrophosphatase, EC 3.6.1.-, 3.6.1.21
   GDP-alpha-D-mannose(2-) + H2O -> GMP + 2 H+ + D-Mannose 1-phosphate  (cytoplasm)
   Genes: HMPREF1566_RS13785

3. 3-keto-L-gulonate 6-phosphate decarboxylase, EC 4.1.1.85
   3-keto-L-gulonate-6-phosphate + H+ -> CO2 + L-Xylulose 5-phosphate  (cytoplasm)
   Genes: HMPREF1566_RS12615

4. L-ribulose-5-phosphate 3-epimerase
   L-Ribulose 5-phosphate <-> L-Xylulose 5-phosphate  (cytoplasm)
   Genes: HMPREF1566_RS13090

5. ATP:D-ribulose-5-phosphate 1-phosphotransferase, EC 2.7.1.19
   ATP + D-ribulose 5-phosphate(2-) <-> ADP + H+ + D-Ribulose 1,5-bisphosphate  (cytoplasm)
   Genes: HMPREF1566_RS15920

6. L-ribulose-phosphate 4-epimerase, EC 5.1.3.4
   L-Ribulose 5-phosphate <-> D-xylulose 5-phosphate(2-)  (cytoplasm)
   Genes: HMPREF1566_RS13060

7. ribitol dehydrogenase, EC 1.1.1.56
   NAD+ + D-ribitol <-> H+ + NADH + D-ribulose  (cytoplasm)
   Genes: HMPREF1566_RS05910

8. UDP-4-amino-4-deoxy-L-arabinose formyltransferase
   10-Formyltetrahydrofolate + UDP-4-amino-4-deoxy-L-arabinose <-> H+ + 5,6,7,8-Tetrahydrofolate + Uridine 5-diphospho-beta-(4-deoxy-4-formamido-L-arabinose)  (cytoplasm)
   Genes: HMPREF1566_RS05710

9. UDPglucoseNAD+ oxidoreductase, EC 1.1.1.22
   H2O + 2 NAD+ + UDPglucose <-> 3 H+ + 2 NADH + UDP-D-glucuronate  (cytoplasm)
   Genes: HMPREF1566_RS12430

Genes: HMPREF1566_RS17985, HMPREF1566_RS13785, HMPREF1566_RS12615, HMPREF1566_RS15920, HMPREF1566_RS13090, HMPREF1566_RS13060, HMPREF1566_RS05910, HMPREF1566_RS05710, HMPREF1566_RS12430